Cardiolipin Biosynthesis CL(16:0/22:5(7Z,10Z,13Z,16Z,19Z)/22:5(4Z,7Z,10Z,13Z,16Z)/16:1(9Z)) (SMP0068877, PW069890)

Organism: Mus musculus
Category: Metabolic

Description:
Cardiolipin (CL) is an important component of the inner mitochondrial membrane where it constitutes about 20% of the total lipid composition. It is essential for the optimal function of numerous enzymes that are involved in mitochondrial energy metabolism (Wikipedia). Cardiolipin biosynthesis occurs mainly in the mitochondria, but there also exists an alternative synthesis route for CDP-diacylglycerol that takes place in the endoplasmic reticulum. This second route may supplement this pathway. All membrane-localized enzymes are coloured dark green in the image. First, dihydroxyacetone phosphate (or glycerone phosphate) from glycolysis is used by the cytosolic enzyme glycerol-3-phosphate dehydrogenase [NAD(+)] to synthesize sn-glycerol 3-phosphate. Second, the mitochondrial outer membrane enzyme glycerol-3-phosphate acyltransferase esterifies an acyl-group to the sn-1 position of sn-glycerol 3-phosphate to form 1-acyl-sn-glycerol 3-phosphate (lysophosphatidic acid or LPA). Third, the enzyme 1-acyl-sn-glycerol-3-phosphate acyltransferase converts LPA into phosphatidic acid (PA or 1,2-diacyl-sn-glycerol 3-phosphate) by esterifying an acyl-group to the sn-2 position of the glycerol backbone. PA is then transferred to the inner mitochondrial membrane to continue cardiolipin synthesis. Fourth, magnesium-dependent phosphatidate cytidylyltransferase catalyzes the conversion of PA into CDP-diacylglycerol. Fifth, CDP-diacylglycerol--glycerol-3-phosphate 3-phosphatidyltransferase synthesizes phosphatidylglycerophosphate (PGP). Sixth, phosphatidylglycerophosphatase and protein-tyrosine phosphatase dephosphorylates PGP to form phosphatidylglycerol (PG). Last, cardiolipin synthase catalyzes the synthesis of cardiolipin by transferring a phosphatidyl group from a second CDP-diacylglycerol to PG. It requires a divalent metal cation cofactor.

Proteins:
Glycerol-3-phosphate acyltransferase 1, mitochondrial (Gpam, Q61586); Phosphatidylglycerophosphatase and protein-tyrosine phosphatase 1 (Ptpmt1, Q66GT5); CDP-diacylglycerol--glycerol-3-phosphate 3-phosphatidyltransferase, mitochondrial (Pgs1, Q8BHF7); Phosphatidate cytidylyltransferase 2 (Cds2, Q99L43); 1-acyl-sn-glycerol-3-phosphate acyltransferase epsilon (Agpat5, Q9D1E8); Cardiolipin synthase (CMP-forming) (Crls1, Q80ZM8); Glycerol-3-phosphate dehydrogenase [NAD(+)], cytoplasmic (Gpd1, P13707)

Metabolites:
CDP-DG(16:0/22:5(7Z,10Z,13Z,16Z,19Z)); CDP-DG(22:5(4Z,7Z,10Z,13Z,16Z)/16:1(9Z)); CL(16:0/22:5(7Z,10Z,13Z,16Z,19Z)/22:5(4Z,7Z,10Z,13Z,16Z)/16:1(9Z)); Clupanodonoyl-CoA; Coenzyme A; Cytidine monophosphate; Cytidine triphosphate; Dihydroxyacetone phosphate; Glycerol 3-phosphate; Hydrogen Ion; LPA(16:0/0:0); NAD; NADH; PA(16:0/22:5(7Z,10Z,13Z,16Z,19Z)); PG(16:0/22:5(7Z,10Z,13Z,16Z,19Z)); PGP(16:0/22:5(7Z,10Z,13Z,16Z,19Z)); Palmityl-CoA; Phosphate; Pyrophosphate; Water

Reactions and transport:
1. NADH + Dihydroxyacetone phosphate + Hydrogen Ion => NAD + Glycerol 3-phosphate; enzyme: Glycerol-3-phosphate dehydrogenase [NAD(+)], cytoplasmic (Gpd1)
2. Palmityl-CoA + Glycerol 3-phosphate => Coenzyme A + LPA(16:0/0:0); enzyme: Glycerol-3-phosphate acyltransferase 1, mitochondrial (Gpam)
3. Clupanodonoyl-CoA + LPA(16:0/0:0) => Coenzyme A + PA(16:0/22:5(7Z,10Z,13Z,16Z,19Z)); enzyme: 1-acyl-sn-glycerol-3-phosphate acyltransferase epsilon (Agpat5)
4. Transport: PA(16:0/22:5(7Z,10Z,13Z,16Z,19Z)) [Mitochondrial Outer Membrane] => PA(16:0/22:5(7Z,10Z,13Z,16Z,19Z)) [Mitochondrial Inner Membrane]
5. PA(16:0/22:5(7Z,10Z,13Z,16Z,19Z)) + Cytidine triphosphate => CDP-DG(16:0/22:5(7Z,10Z,13Z,16Z,19Z)) + Pyrophosphate; enzyme: Phosphatidate cytidylyltransferase 2 (Cds2); EC 2.7.7.41
6. CDP-DG(16:0/22:5(7Z,10Z,13Z,16Z,19Z)) + Glycerol 3-phosphate => Cytidine monophosphate + PGP(16:0/22:5(7Z,10Z,13Z,16Z,19Z)); enzyme: CDP-diacylglycerol--glycerol-3-phosphate 3-phosphatidyltransferase, mitochondrial (Pgs1); EC 2.7.8.5
7. Water + PGP(16:0/22:5(7Z,10Z,13Z,16Z,19Z)) => PG(16:0/22:5(7Z,10Z,13Z,16Z,19Z)) + Phosphate; enzyme: Phosphatidylglycerophosphatase and protein-tyrosine phosphatase 1 (Ptpmt1)
8. CDP-DG(22:5(4Z,7Z,10Z,13Z,16Z)/16:1(9Z)) + PG(16:0/22:5(7Z,10Z,13Z,16Z,19Z)) => Cytidine monophosphate + CL(16:0/22:5(7Z,10Z,13Z,16Z,19Z)/22:5(4Z,7Z,10Z,13Z,16Z)/16:1(9Z)); enzyme: Cardiolipin synthase (CMP-forming) (Crls1)

Linked pathways:
Glycolysis via Dihydroxyacetone phosphate